Pathway: Sphingolipid signaling pathway - Pteropus vampyrus (Indian flying fox)
KEGG pathway pgig04071
Organism: Pteropus vampyrus (Indian flying fox) (Eukaryotes > Animals > Mammals > Chiroptera)
The steps and any description are KEGG's general ones. This genome's genes are matched to them by orthology.
Class: Environmental Information Processing > Signal transduction

[Interactions and regulation (reference wiring, genes placed by orthology)]
* TNF activates TNFRSF1A.
* TNFRSF1A activates NSMAF and TRADD.
* TRADD activates TRAF2.
* TRAF2 indirectly activates SPHK1/SPHK2.
* NSMAF activates SMPD2.
* Peroxynitrite indirectly activates SMPD1.
* Adenosine activates ADORA1 group (ADORA1, ADORA3, BDKRB2, OPRD1).
* ADORA1 group activates GNAI2/GNAI3/GNAI1.
* GNAI2/GNAI3/GNAI1 activates PLCB2 group (PLCB2, PLCB3, PLCB4, PLCB1).
* PLCB2 group indirectly activates PRKCE.
* PRKCE activates SPHK1/SPHK2.
* FCER1A/MS4A2/FCER1G binds FYN.
* FYN activates GAB2.
* GAB2 activates PIK3CB group (PIK3CB, PIK3CD, PIK3CA, PIK3R2, PIK3R1, 120620206 [PIK3R1_2_3]).
* PIK3CB group activates Phosphatidylinositol-3,4,5-trisphosphate.
* Phosphatidylinositol-3,4,5-trisphosphate activates PLD1/PLD2.
* PLD1/PLD2 activates SPHK1/SPHK2.
* N-Acylsphingosine activates CTSD, MAP3K5, PRKCZ and PPP2CA group (PPP2CA, PPP2CB, PPP2R1A, PPP2R1B, PPP2R2B, PPP2R2C, PPP2R2A, PPP2R3A, PPP2R3B, PPP2R3C, PPP2R5D, PPP2R5B, PPP2R5E, PPP2R5A, PPP2R5C).
* MAP3K5 activates MAPK10/MAPK8/MAPK9 and MAPK13 group (MAPK13, MAPK14, MAPK12, MAPK11).
* MAPK13 group indirectly activates BAX.
* MAPK13 group inhibits AKT2/AKT1/AKT3.
* AKT2/AKT1/AKT3 activates BCL2.
* BCL2 binds TP53.
* MAPK10/MAPK8/MAPK9 indirectly activates BAX.
* CTSD indirectly activates BID.
* BID activates BAX.
* PRKCZ inhibits AKT2/AKT1/AKT3.
* PPP2CA group inhibits AKT2/AKT1/AKT3 and BCL2 by dephosphorylation.
* KNG1 activates ADORA1 group.
* MAPK1/MAPK3 activates SPHK1/SPHK2.
* Sphingosine 1-phosphate activates S1PR1, S1PR2, S1PR3, S1PR4 and S1PR5.
* S1PR2 activates GNAI2/GNAI3/GNAI1, GNAQ and GNA12/GNA13.
* GNAI2/GNAI3/GNAI1 activates HRAS/KRAS/NRAS and PIK3CB group.
* HRAS/KRAS/NRAS activates RAF1.
* RAF1 activates MAP2K1/MAP2K2 by phosphorylation.
* MAP2K1/MAP2K2 activates MAPK1/MAPK3 by phosphorylation.
* PIK3CB group activates RAC1/RAC2/RAC3.
* Phosphatidylinositol-3,4,5-trisphosphate activates PDPK1.
* PDPK1 activates AKT2/AKT1/AKT3.
* AKT2/AKT1/AKT3 activates NOS3 by phosphorylation.
* NOS3 activates Nitric oxide.
* PLCB2 group activates D-myo-Inositol 1,4,5-trisphosphate and Diacylglycerol.
* Diacylglycerol activates PRKCA/PRKCB/PRKCG.
* GNAQ activates PLCB2 group.
* GNA12/GNA13 activates RHOA.
* RHOA activates ROCK1/ROCK2.
* ROCK1/ROCK2 activates PTEN and NFKB1/RELA.
* S1PR1 activates GNAI2/GNAI3/GNAI1.
* S1PR5 activates GNAI2/GNAI3/GNAI1 and GNA12/GNA13.
* S1PR3 activates GNAI2/GNAI3/GNAI1, GNAQ and GNA12/GNA13.
* S1PR4 activates GNAI2/GNAI3/GNAI1 and GNA12/GNA13.

[Genes]
* SPTLC1 (120594149): serine palmitoyltransferase [K00654; EC 2.3.1.50]
* SPTLC3 (120611899): serine palmitoyltransferase [K00654; EC 2.3.1.50]
* SPTLC2 (120619557): serine palmitoyltransferase [K00654; EC 2.3.1.50]
* PIK3CB (120582132): phosphatidylinositol 4,5-bisphosphate 3-kinase catalytic subunit beta isoform isoform X1 [K00922; EC 2.7.1.153]
* PIK3CD (120585845): LOW QUALITY PROTEIN: phosphatidylinositol 4,5-bisphosphate 3-kinase catalytic subunit delta isoform [K00922; EC 2.7.1.153]
* PIK3CA (120596984): LOW QUALITY PROTEIN: phosphatidylinositol 4,5-bisphosphate 3-kinase catalytic subunit alpha isoform [K00922; EC 2.7.1.153]
* PTEN (120609356): phosphatidylinositol 3,4,5-trisphosphate 3-phosphatase and dual-specificity protein phosphatase PTEN isoform X1 [K01110; EC 3.1.3.16, 3.1.3.48, 3.1.3.67]
* PLD1 (120604387): phospholipase D1 isoform X1 [K01115; EC 3.1.4.4]
* PLD2 (120607875): phospholipase D2 isoform X1 [K01115; EC 3.1.4.4]
* CTSD (120584626): cathepsin D [K01379; EC 3.4.23.5]
* ACER2 (120607856): alkaline ceramidase [K01441; EC 3.5.1.23]
* ACER1 (120615443): alkaline ceramidase [K01441; EC 3.5.1.23]
* SGPL1 (120609498): sphinganine-1-phosphate aldolase [K01634; EC 4.1.2.27]
* BAX (120606950): apoptosis regulator BAX isoform X1 [K02159]
* BCL2 (120584396): apoptosis regulator Bcl-2 [K02161]
* NFKB1 (120591230): nuclear factor NF-kappa-B p105 subunit isoform X1 [K02580]
* PIK3R2 (120606549): phosphatidylinositol 3-kinase regulatory subunit beta [K02649]
* PIK3R1 (120608247): phosphatidylinositol 3-kinase regulatory subunit alpha isoform X1 [K02649]
* 120620206: phosphoinositide-3-kinase regulatory subunit alpha/beta/delta [K02649]
* PRKCA (120600384): protein kinase C alpha type [K02677; EC 2.7.11.13]
* HRAS (120584662): GTPase HRas isoform X1 [K02833]
* TNF (120618944): tumor necrosis factor [K03156]
* TNFRSF1A (120611633): tumor necrosis factor receptor superfamily member 1A [K03158]
* TRADD (120623059): tumor necrosis factor receptor type 1-associated DEATH domain protein [K03171]
* TRAF2 (120599784): TNF receptor-associated factor 2 isoform X1 [K03173; EC 2.3.2.27]
* PPP2R1A (120583980): serine/threonine-protein phosphatase 2A 65 kDa regulatory subunit A alpha isoform [K03456]
* PPP2R1B (120621983): serine/threonine-protein phosphatase 2A 65 kDa regulatory subunit A beta isoform isoform X1 [K03456]
* KNG1 (120592907): kininogen-1 [K03898]
* BDKRB2 (120619666): B2 bradykinin receptor [K03916]
* OPRD1 (120596114): delta-type opioid receptor isoform X1 [K04213]
* ADORA1 (120619299): adenosine receptor A1 [K04265]
* ADORA3 (120585023): adenosine receptor A3 [K04268]
* S1PR1 (120607850): sphingosine 1-phosphate receptor 1 [K04288]
* S1PR3 (120594119): sphingosine 1-phosphate receptor 3 [K04290]
* S1PR2 (120610879): sphingosine 1-phosphate receptor 2 [K04292]
* S1PR4 (120583759): sphingosine 1-phosphate receptor 4 [K04293]
* S1PR5 (120610865): sphingosine 1-phosphate receptor 5 [K04295]
* GNA12 (120615752): guanine nucleotide-binding protein subunit alpha-12 isoform X1 [K04346]
* PPP2R2B (120581501): serine/threonine-protein phosphatase 2A 55 kDa regulatory subunit B beta isoform isoform X1 [K04354]
* PPP2R2C (120582867): protein phosphatase 2, regulatory subunit B, gamma [K04354]
* PPP2R2A (120613401): serine/threonine-protein phosphatase 2A 55 kDa regulatory subunit B alpha isoform isoform X1 [K04354]
* RAF1 (120621476): RAF proto-oncogene serine/threonine-protein kinase isoform X1 [K04366; EC 2.7.11.1]
* MAP2K1 (120604492): dual specificity mitogen-activated protein kinase kinase 1 isoform X1 [K04368; EC 2.7.12.2]
* MAP2K2 (120615382): dual specificity mitogen-activated protein kinase kinase 2 isoform X1 [K04369; EC 2.7.12.2]
* MAPK1 (120606851): mitogen-activated protein kinase 1 isoform X1 [K04371; EC 2.7.11.24]
* MAPK3 (120620121): LOW QUALITY PROTEIN: mitogen-activated protein kinase 3 [K04371; EC 2.7.11.24]
* PPP2CA (120581292): serine/threonine-protein phosphatase 2A catalytic subunit alpha isoform [K04382; EC 3.1.3.16]
* PPP2CB (120589049): serine/threonine-protein phosphatase 2A catalytic subunit beta isoform [K04382; EC 3.1.3.16]
* RAC1 (120616613): ras-related C3 botulinum toxin substrate 1 isoform X1 [K04392]
* MAP3K5 (120615779): mitogen-activated protein kinase kinase kinase 5 [K04426; EC 2.7.11.25]
* MAPK10 (120588349): mitogen-activated protein kinase 10 isoform X1 [K04440; EC 2.7.11.24]
* MAPK8 (120609636): mitogen-activated protein kinase 8 isoform X1 [K04440; EC 2.7.11.24]
* MAPK9 (120616614): mitogen-activated protein kinase 9 isoform X1 [K04440; EC 2.7.11.24]
* MAPK13 (120597571): mitogen-activated protein kinase 13 [K04441; EC 2.7.11.24]
* MAPK14 (120597692): mitogen-activated protein kinase 14 isoform X1 [K04441; EC 2.7.11.24]
* MAPK12 (120602825): mitogen-activated protein kinase 12 isoform X1 [K04441; EC 2.7.11.24]
* MAPK11 (120602826): mitogen-activated protein kinase 11 isoform X1 [K04441; EC 2.7.11.24]
* TP53 (120589680): cellular tumor antigen p53 isoform X1 [K04451]
* AKT2 (120595669): RAC-beta serine/threonine-protein kinase isoform X1 [K04456; EC 2.7.11.1]
* AKT1 (120613959): RAC-alpha serine/threonine-protein kinase isoform X1 [K04456; EC 2.7.11.1]
* AKT3 (120619079): RAC-gamma serine/threonine-protein kinase isoform X1 [K04456; EC 2.7.11.1]
* RHOA (120582355): transforming protein RhoA [K04513]
* ROCK1 (120587763): rho-associated protein kinase 1 isoform X1 [K04514; EC 2.7.11.39]
* GNAI2 (120582379): guanine nucleotide-binding protein G(i) subunit alpha-2 [K04630]
* GNAI3 (120584991): guanine nucleotide-binding protein G(i) subunit alpha-3 [K04630]
* GNAI1 (120591507): guanine nucleotide-binding protein G(i) subunit alpha-1 [K04630]
* GNAQ (120588271): guanine nucleotide-binding protein G(q) subunit alpha [K04634]
* GNA13 (120599999): guanine nucleotide-binding protein subunit alpha-13 [K04639]
* CERS1 (120606575): sphingoid base N-stearoyltransferase [K04710; EC 2.3.1.299]
* DEGS1 (120619140): sphingolipid 4-desaturase/C4-monooxygenase [K04712; EC 1.14.19.17, 1.14.18.5]
* DEGS2 (120619781): sphingolipid 4-desaturase/C4-monooxygenase [K04712; EC 1.14.19.17, 1.14.18.5]
* SGMS2 (120591200): sphingomyelin synthase / ceramide phosphoethanolamine synthase / phosphatidylethanolamine phospholipase C [K04714; EC 2.7.8.27, 2.7.8.48, 3.1.4.62]
* SGMS1 (120609363): sphingomyelin synthase / ceramide phosphoethanolamine synthase / phosphatidylethanolamine phospholipase C [K04714; EC 2.7.8.27, 2.7.8.48, 3.1.4.62]
* SGPP1 (120603814): sphingosine-1-phosphate phosphatase 1 [K04716; EC 3.1.3.114]
* SGPP2 (120587707): sphingosine-1-phosphate phosphotase 2 [K04717; EC 3.1.3.114]
* SPHK1 (120600331): sphingosine kinase 1 isoform X1 [K04718; EC 2.7.1.91]
* SPHK2 (120606967): sphingosine kinase 2 isoform X1 [K04718; EC 2.7.1.91]
* BID (120607361): BH3-interacting domain death agonist isoform X1 [K04726]
* RELA (120584840): transcription factor p65 [K04735]
* ABCC1 (120620516): ATP-binding cassette, subfamily C (CFTR/MRP), member 1 [K05665; EC 7.6.2.3]
* FYN (120608606): tyrosine-protein kinase Fyn isoform X1 [K05703; EC 2.7.10.2]
* PLCB2 (120587190): 1-phosphatidylinositol 4,5-bisphosphate phosphodiesterase beta-2 [K05858; EC 3.1.4.11]
* PLCB3 (120600630): 1-phosphatidylinositol 4,5-bisphosphate phosphodiesterase beta-3 [K05858; EC 3.1.4.11]
* PLCB4 (120611916): 1-phosphatidylinositol 4,5-bisphosphate phosphodiesterase beta-4 [K05858; EC 3.1.4.11]
* PLCB1 (120611973): LOW QUALITY PROTEIN: 1-phosphatidylinositol 4,5-bisphosphate phosphodiesterase beta-1 [K05858; EC 3.1.4.11]
* PDPK1 (120620273): 3-phosphoinositide-dependent protein kinase 1 isoform X1 [K06276; EC 2.7.11.1]
* KRAS (120618351): GTPase KRas isoform X1 [K07827]
* NRAS (120585069): GTPase NRas isoform X1 [K07828]
* RAC2 (120614848): ras-related C3 botulinum toxin substrate 2 [K07860]
* RAC3 (120600327): ras-related C3 botulinum toxin substrate 3 isoform X1 [K07861]
* FCER1G (120584205): high affinity immunoglobulin epsilon receptor subunit gamma [K07983]
* FCER1A (120584252): high affinity immunoglobulin epsilon receptor subunit alpha [K08089]
* MS4A2 (120600617): high affinity immunoglobulin epsilon receptor subunit beta [K08090]
* GAB2 (120590400): GRB2-associated-binding protein 2 isoform X1 [K08091]
* PPP2R3A (120582112): serine/threonine-protein phosphatase 2A regulatory subunit B'' subunit alpha isoform X1 [K11583]
* PPP2R3B (120610948): serine/threonine-protein phosphatase 2A regulatory subunit B'' subunit beta isoform X1 [K11583]
* PPP2R3C (120620761): serine/threonine-protein phosphatase 2A regulatory subunit B'' subunit gamma [K11583]
* PPP2R5D (120596143): serine/threonine-protein phosphatase 2A 56 kDa regulatory subunit delta isoform [K11584]
* PPP2R5B (120600686): serine/threonine-protein phosphatase 2A 56 kDa regulatory subunit beta isoform [K11584]
* PPP2R5E (120603778): serine/threonine-protein phosphatase 2A 56 kDa regulatory subunit epsilon isoform isoform X1 [K11584]
* PPP2R5A (120617516): serine/threonine-protein phosphatase 2A 56 kDa regulatory subunit alpha isoform isoform X1 [K11584]
* PPP2R5C (120619709): serine/threonine-protein phosphatase 2A 56 kDa regulatory subunit gamma isoform isoform X1 [K11584]
* ASAH1 (120583819): acid ceramidase [K12348; EC 3.5.1.23]
* ASAH2 (120609368): neutral ceramidase [K12349; EC 3.5.1.23]
* SMPD1 (120590241): sphingomyelin phosphodiesterase [K12350; EC 3.1.4.12]
* SMPD2 (120608445): sphingomyelin phosphodiesterase 2 [K12351; EC 3.1.4.12]
* NOS3 (120601518): LOW QUALITY PROTEIN: nitric oxide synthase, endothelial [K13242; EC 1.14.13.39]
* ROCK2 (120621957): rho-associated protein kinase 2 [K17388; EC 2.7.11.39]
* PRKCE (120621691): protein kinase C epsilon type [K18050; EC 2.7.11.13]
* PRKCZ (120614115): protein kinase C zeta type isoform X1 [K18952; EC 2.7.11.13]
* NSMAF (120607220): factor associated with neutral sphingomyelinase activation [K18953]
* PRKCB (120584534): protein kinase C beta type isoform X1 [K19662; EC 2.7.11.13]
* PRKCG (120616484): protein kinase C gamma type [K19663; EC 2.7.11.13]
* CERS6 (120597041): sphingoid base N-palmitoyltransferase [K23727; EC 2.3.1.291]
* CERS5 (120618175): sphingoid base N-palmitoyltransferase [K23727; EC 2.3.1.291]
* CERS2 (120585217): very-long-chain ceramide synthase [K24621; EC 2.3.1.297]
* CERS4 (120598783): very-long-chain ceramide synthase [K24621; EC 2.3.1.297]
* CERS3 (120587350): very-long-chain ceramide synthase / ultra-long-chain ceramide synthase [K24622; EC 2.3.1.297, 2.3.1.298]
* SPTSSB (120598610): serine palmitoyltransferase small subunit [K26384]
* SPTSSA (120608583): serine palmitoyltransferase small subunit [K26384]
